De Novo Triacylglycerol Biosynthesis TG(14:0/18:3(9Z,12Z,15Z)/22:4(7Z,10Z,13Z,16Z)) (SMP0072910, PW073926)

Organism: Bos taurus
Category: Metabolic

Description:
A triglyceride (TG, triacylglycerol, TAG, or triacylglyceride) is an ester derived from glycerol and three fatty acids. Triglycerides are the main constituents of body fat in humans and other animals, as well as vegetable fat. They are also present in the blood to enable the bidirectional transference of adipose fat and blood glucose from the liver, and are a major component of human skin oils (Wikipedia). De novo biosynthesis of triglycerides is also known as the phosphatidic acid pathway, and it is mainly associated with the liver and adipose tissue. All membrane-localized enzymes are coloured dark green in the image. First, dihydroxyacetone phosphate (or glycerone phosphate) from glycolysis is used by the cytosolic enzyme glycerol-3-phosphate dehydrogenase [NAD(+)] to synthesize sn-glycerol 3-phosphate. Second, the mitochondrial outer membrane enzyme glycerol-3-phosphate acyltransferase esterifies an acyl-group to the sn-1 position of sn-glycerol 3-phosphate to form 1-acyl-sn-glycerol 3-phosphate (lysophosphatidic acid or LPA). The next three steps are localized to the endoplasmic reticulum membrane. The enzyme 1-acyl-sn-glycerol-3-phosphate acyltransferase converts LPA into phosphatidic acid (1,2-diacyl-sn-glycerol 3-phosphate) by esterifying an acyl-group to the sn-2 position of the glycerol backbone. Next, magnesium-dependent phosphatidate phosphatase catalyzes the conversion of phosphatidic acid into diacylglycerol. Last, the enzyme diacylglycerol O-acyltransferase synthesizes triacylglycerol from diacylglycerol and a fatty acyl-CoA.

Steps:
1. NADH + Dihydroxyacetone phosphate + Hydrogen Ion => NAD + Glycerol 3-phosphate; catalysed by Glycerol-3-phosphate dehydrogenase [NAD(+)], cytoplasmic (GPD1)
2. Tetradecanoyl-CoA + Glycerol 3-phosphate => Coenzyme A + LPA(14:0/0:0); catalysed by Dihydroxyacetone phosphate acyltransferase (GNPAT)
3. Transport: LPA(14:0/0:0) [Mitochondrial Outer Membrane] => LPA(14:0/0:0) [Endoplasmic Reticulum Membrane]
4. alpha-Linolenoyl-CoA + LPA(14:0/0:0) => Coenzyme A + PA(14:0/18:3(9Z,12Z,15Z)); catalysed by 1-acyl-sn-glycerol-3-phosphate acyltransferase alpha (AGPAT1)
5. Water + PA(14:0/18:3(9Z,12Z,15Z)) => DG(14:0/18:3(9Z,12Z,15Z)/0:0) + Phosphate; catalysed by Lipin 1 (LPIN1)
6. DG(14:0/18:3(9Z,12Z,15Z)/0:0) + Adrenoyl-CoA => Coenzyme A + TG(14:0/18:3(9Z,12Z,15Z)/22:4(7Z,10Z,13Z,16Z)); catalysed by Diacylglycerol O-acyltransferase 1 (DGAT1)

Linked pathways:
Glycolysis via Dihydroxyacetone phosphate

Proteins:
Glycerol-3-phosphate dehydrogenase [NAD(+)], cytoplasmic (GPD1, Q5EA88); Dihydroxyacetone phosphate acyltransferase (GNPAT, A4IF87); Lipin 1 (LPIN1, E1BPE8); Diacylglycerol O-acyltransferase 1 (DGAT1, Q8MK44); 1-acyl-sn-glycerol-3-phosphate acyltransferase alpha (AGPAT1, Q95JH2)

Metabolites:
Adrenoyl-CoA; Coenzyme A; DG(14:0/18:3(9Z,12Z,15Z)/0:0); Dihydroxyacetone phosphate; Glycerol 3-phosphate; Hydrogen Ion; LPA(14:0/0:0); NAD; NADH; PA(14:0/18:3(9Z,12Z,15Z)); Phosphate; TG(14:0/18:3(9Z,12Z,15Z)/22:4(7Z,10Z,13Z,16Z)); Tetradecanoyl-CoA; Water; alpha-Linolenoyl-CoA